A KEGG organism pathway
Organism: Bacillus sp. BH072 (Prokaryotes > Bacteria > Bacilli > Bacillus) (part 1 of 8)
The steps and any description are KEGG's general ones. This genome's genes are matched to them by orthology.

[Reaction sequence 1]
1) Acetyl-[acyl-carrier protein] + Malonyl-[acyl-carrier protein] <=> Acetoacetyl-[acp]. Acetyl-[acyl-carrier protein] + Malonyl-[acyl-carrier protein] <=> Acetoacetyl-[acp] + CO2 + Acyl-carrier protein (R04355, EC 2.3.1.179). Catalysed by 3-oxoacyl-[acyl-carrier-protein] synthase II: OY17_05630, OY17_08370.
2) Acetoacetyl-[acp] <=> (3R)-3-Hydroxybutanoyl-[acyl-carrier protein]. (3R)-3-Hydroxybutanoyl-[acyl-carrier protein] + NADP+ <=> Acetoacetyl-[acp] + NADPH + H+ (R04533, EC 1.1.1.100). Catalysed by 3-oxoacyl-[acyl-carrier protein] reductase: OY17_10950, fabG (OY17_11440), OY17_14290, fabG (OY17_16500).
3) (3R)-3-Hydroxybutanoyl-[acyl-carrier protein] <=> But-2-enoyl-[acyl-carrier protein]. (3R)-3-Hydroxybutanoyl-[acyl-carrier protein] <=> But-2-enoyl-[acyl-carrier protein] + H2O (R04428, EC 4.2.1.59). Catalysed by 3-hydroxyacyl-[acyl-carrier-protein] dehydratase: OY17_00455, OY17_04780.
4) But-2-enoyl-[acyl-carrier protein] <=> Butyryl-[acp]. Butyryl-[acp] + NAD+ <=> But-2-enoyl-[acyl-carrier protein] + NADH + H+ (R04429, EC 1.3.1.9). Catalysed by enoyl-[acyl-carrier protein] reductase I: OY17_08565. Alternatively: Butyryl-[acp] + NADP+ <=> But-2-enoyl-[acyl-carrier protein] + NADPH + H+ (R04430, EC 1.3.1.10, 1.3.1.104). Catalysed by enoyl-[acyl-carrier protein] reductase I: OY17_08565; enoyl-[acyl-carrier protein] reductase III: OY17_07015.
5) Butyryl-[acp] + Malonyl-[acyl-carrier protein] <=> 3-Oxohexanoyl-[acp]. Butyryl-[acp] + Malonyl-[acyl-carrier protein] <=> 3-Oxohexanoyl-[acp] + CO2 + Acyl-carrier protein (R04952, EC 2.3.1.179). Catalysed by 3-oxoacyl-[acyl-carrier-protein] synthase II: OY17_05630, OY17_08370.
6) 3-Oxohexanoyl-[acp] <=> (3R)-3-Hydroxyhexanoyl-[acyl-carrier protein]. (3R)-3-Hydroxyhexanoyl-[acyl-carrier protein] + NADP+ <=> 3-Oxohexanoyl-[acp] + NADPH + H+ (R04953, EC 1.1.1.100). Catalysed by 3-oxoacyl-[acyl-carrier protein] reductase: OY17_10950, fabG, OY17_14290.
7) (3R)-3-Hydroxyhexanoyl-[acyl-carrier protein] <=> trans-Hex-2-enoyl-[acp]. (3R)-3-Hydroxyhexanoyl-[acyl-carrier protein] <=> trans-Hex-2-enoyl-[acp] + H2O (R04954, EC 4.2.1.59). Catalysed by 3-hydroxyacyl-[acyl-carrier-protein] dehydratase: OY17_00455, OY17_04780.
8) trans-Hex-2-enoyl-[acp] <=> Hexanoyl-[acp]. Hexanoyl-[acp] + NAD+ <=> trans-Hex-2-enoyl-[acp] + NADH + H+ (R04955, EC 1.3.1.9). Catalysed by enoyl-[acyl-carrier protein] reductase I: OY17_08565. Alternatively: Hexanoyl-[acp] + NADP+ <=> trans-Hex-2-enoyl-[acp] + NADPH + H+ (R04956, EC 1.3.1.10, 1.3.1.104). Catalysed by enoyl-[acyl-carrier protein] reductase I: OY17_08565; enoyl-[acyl-carrier protein] reductase III: OY17_07015.
9) Hexanoyl-[acp] + Malonyl-[acyl-carrier protein] <=> 3-Oxooctanoyl-[acp]. Hexanoyl-[acp] + Malonyl-[acyl-carrier protein] <=> 3-Oxooctanoyl-[acp] + CO2 + Acyl-carrier protein (R04957, EC 2.3.1.179). Catalysed by 3-oxoacyl-[acyl-carrier-protein] synthase II: OY17_05630, OY17_08370.
10) 3-Oxooctanoyl-[acp] <=> (3R)-3-Hydroxyoctanoyl-[acyl-carrier protein]. (3R)-3-Hydroxyoctanoyl-[acyl-carrier protein] + NADP+ <=> 3-Oxooctanoyl-[acp] + NADPH + H+ (R04536, EC 1.1.1.100). Catalysed by 3-oxoacyl-[acyl-carrier protein] reductase: OY17_10950, fabG, OY17_14290.
11) (3R)-3-Hydroxyoctanoyl-[acyl-carrier protein] <=> trans-Oct-2-enoyl-[acp]. (3R)-3-Hydroxyoctanoyl-[acyl-carrier protein] <=> trans-Oct-2-enoyl-[acp] + H2O (R04537, EC 4.2.1.59). Catalysed by 3-hydroxyacyl-[acyl-carrier-protein] dehydratase: OY17_00455, OY17_04780.
12) trans-Oct-2-enoyl-[acp] <=> Octanoyl-[acp]. Octanoyl-[acp] + NAD+ <=> trans-Oct-2-enoyl-[acp] + NADH + H+ (R04958, EC 1.3.1.9). Catalysed by enoyl-[acyl-carrier protein] reductase I: OY17_08565. Alternatively: Octanoyl-[acp] + NADP+ <=> trans-Oct-2-enoyl-[acp] + NADPH + H+ (R04959, EC 1.3.1.10, 1.3.1.104). Catalysed by enoyl-[acyl-carrier protein] reductase I: OY17_08565; enoyl-[acyl-carrier protein] reductase III: OY17_07015.
13) Octanoyl-[acp] + Malonyl-[acyl-carrier protein] <=> 3-Oxodecanoyl-[acp]. Octanoyl-[acp] + Malonyl-[acyl-carrier protein] <=> 3-Oxodecanoyl-[acp] + CO2 + Acyl-carrier protein (R04960, EC 2.3.1.179). Catalysed by 3-oxoacyl-[acyl-carrier-protein] synthase II: OY17_05630, OY17_08370.
14) 3-Oxodecanoyl-[acp] <=> (3R)-3-Hydroxydecanoyl-[acyl-carrier protein]. (3R)-3-Hydroxydecanoyl-[acyl-carrier protein] + NADP+ <=> 3-Oxodecanoyl-[acp] + NADPH (R04534, EC 1.1.1.100). Catalysed by 3-oxoacyl-[acyl-carrier protein] reductase: OY17_10950, fabG, OY17_14290.
15) (3R)-3-Hydroxydecanoyl-[acyl-carrier protein] <=> trans-Dec-2-enoyl-[acp]. (3R)-3-Hydroxydecanoyl-[acyl-carrier protein] <=> trans-Dec-2-enoyl-[acp] + H2O (R04535, EC 4.2.1.59). Catalysed by 3-hydroxyacyl-[acyl-carrier-protein] dehydratase: OY17_00455, OY17_04780.
16) trans-Dec-2-enoyl-[acp] <=> Decanoyl-[acp]. Decanoyl-[acp] + NAD+ <=> trans-Dec-2-enoyl-[acp] + NADH + H+ (R04961, EC 1.3.1.9). Catalysed by enoyl-[acyl-carrier protein] reductase I: OY17_08565. Alternatively: Decanoyl-[acp] + NADP+ <=> trans-Dec-2-enoyl-[acp] + NADPH + H+ (R04962, EC 1.3.1.10, 1.3.1.104). Catalysed by enoyl-[acyl-carrier protein] reductase I: OY17_08565; enoyl-[acyl-carrier protein] reductase III: OY17_07015.
17) Decanoyl-[acp] + Malonyl-[acyl-carrier protein] <=> 3-Oxododecanoyl-[acp]. Decanoyl-[acp] + Malonyl-[acyl-carrier protein] <=> 3-Oxododecanoyl-[acp] + CO2 + Acyl-carrier protein (R04963, EC 2.3.1.179). Catalysed by 3-oxoacyl-[acyl-carrier-protein] synthase II: OY17_05630, OY17_08370.
18) 3-Oxododecanoyl-[acp] <=> (3R)-3-Hydroxydodecanoyl-[acyl-carrier protein]. (3R)-3-Hydroxydodecanoyl-[acyl-carrier protein] + NADP+ <=> 3-Oxododecanoyl-[acp] + NADPH + H+ (R04964, EC 1.1.1.100). Catalysed by 3-oxoacyl-[acyl-carrier protein] reductase: OY17_10950, fabG, OY17_14290.
19) (3R)-3-Hydroxydodecanoyl-[acyl-carrier protein] <=> trans-Dodec-2-enoyl-[acp]. (3R)-3-Hydroxydodecanoyl-[acyl-carrier protein] <=> trans-Dodec-2-enoyl-[acp] + H2O (R04965, EC 4.2.1.59). Catalysed by 3-hydroxyacyl-[acyl-carrier-protein] dehydratase: OY17_00455, OY17_04780.
20) trans-Dodec-2-enoyl-[acp] <=> Dodecanoyl-[acyl-carrier protein]. Dodecanoyl-[acyl-carrier protein] + NAD+ <=> trans-Dodec-2-enoyl-[acp] + NADH + H+ (R04724, EC 1.3.1.9). Catalysed by enoyl-[acyl-carrier protein] reductase I: OY17_08565. Alternatively: Dodecanoyl-[acyl-carrier protein] + NADP+ <=> trans-Dodec-2-enoyl-[acp] + NADPH + H+ (R04725, EC 1.3.1.10, 1.3.1.104). Catalysed by enoyl-[acyl-carrier protein] reductase I: OY17_08565; enoyl-[acyl-carrier protein] reductase III: OY17_07015.
21) Dodecanoyl-[acyl-carrier protein] + Malonyl-[acyl-carrier protein] <=> 3-Oxotetradecanoyl-[acp]. Dodecanoyl-[acyl-carrier protein] + Malonyl-[acyl-carrier protein] <=> 3-Oxotetradecanoyl-[acp] + CO2 + Acyl-carrier protein (R04726, EC 2.3.1.179). Catalysed by 3-oxoacyl-[acyl-carrier-protein] synthase II: OY17_05630, OY17_08370.
22) 3-Oxotetradecanoyl-[acp] <=> (3R)-3-Hydroxytetradecanoyl-[acyl-carrier protein]. (3R)-3-Hydroxytetradecanoyl-[acyl-carrier protein] + NADP+ <=> 3-Oxotetradecanoyl-[acp] + NADPH + H+ (R04566, EC 1.1.1.100). Catalysed by 3-oxoacyl-[acyl-carrier protein] reductase: OY17_10950, fabG, OY17_14290.
23) (3R)-3-Hydroxytetradecanoyl-[acyl-carrier protein] <=> trans-Tetradec-2-enoyl-[acp]. (3R)-3-Hydroxytetradecanoyl-[acyl-carrier protein] <=> trans-Tetradec-2-enoyl-[acp] + H2O (R04568, EC 4.2.1.59). Catalysed by 3-hydroxyacyl-[acyl-carrier-protein] dehydratase: OY17_00455, OY17_04780.
24) trans-Tetradec-2-enoyl-[acp] <=> Tetradecanoyl-[acp]. Tetradecanoyl-[acp] + NAD+ <=> trans-Tetradec-2-enoyl-[acp] + NADH + H+ (R04966, EC 1.3.1.9). Catalysed by enoyl-[acyl-carrier protein] reductase I: OY17_08565. Alternatively: Tetradecanoyl-[acp] + NADP+ <=> trans-Tetradec-2-enoyl-[acp] + NADPH + H+ (R04967, EC 1.3.1.10, 1.3.1.104). Catalysed by enoyl-[acyl-carrier protein] reductase I: OY17_08565; enoyl-[acyl-carrier protein] reductase III: OY17_07015.
25) Tetradecanoyl-[acp] + Malonyl-[acyl-carrier protein] <=> 3-Oxohexadecanoyl-[acp]. Tetradecanoyl-[acp] + Malonyl-[acyl-carrier protein] <=> 3-Oxohexadecanoyl-[acp] + CO2 + Acyl-carrier protein (R04968, EC 2.3.1.179). Catalysed by 3-oxoacyl-[acyl-carrier-protein] synthase II: OY17_05630, OY17_08370.
26) 3-Oxohexadecanoyl-[acp] <=> (3R)-3-Hydroxypalmitoyl-[acyl-carrier protein]. (3R)-3-Hydroxypalmitoyl-[acyl-carrier protein] + NADP+ <=> 3-Oxohexadecanoyl-[acp] + NADPH + H+ (R04543, EC 1.1.1.100). Catalysed by 3-oxoacyl-[acyl-carrier protein] reductase: OY17_10950, fabG, OY17_14290.
27) (3R)-3-Hydroxypalmitoyl-[acyl-carrier protein] <=> trans-Hexadec-2-enoyl-[acp]. (3R)-3-Hydroxypalmitoyl-[acyl-carrier protein] <=> trans-Hexadec-2-enoyl-[acp] + H2O (R04544, EC 4.2.1.59). Catalysed by 3-hydroxyacyl-[acyl-carrier-protein] dehydratase: OY17_00455, OY17_04780.
28) trans-Hexadec-2-enoyl-[acp] <=> Hexadecanoyl-[acp]. Hexadecanoyl-[acp] + NAD+ <=> trans-Hexadec-2-enoyl-[acp] + NADH + H+ (R04969, EC 1.3.1.9). Catalysed by enoyl-[acyl-carrier protein] reductase I: OY17_08565. Alternatively: Hexadecanoyl-[acp] + NADP+ <=> trans-Hexadec-2-enoyl-[acp] + NADPH + H+ (R04970, EC 1.3.1.10, 1.3.1.104). Catalysed by enoyl-[acyl-carrier protein] reductase I: OY17_08565; enoyl-[acyl-carrier protein] reductase III: OY17_07015.

[Reaction sequence 2 (genes listed for only part of it)]
1) GTP <=> Formamidopyrimidine nucleoside triphosphate. GTP + H2O <=> Formamidopyrimidine nucleoside triphosphate (R00428, EC 3.5.4.16). Catalysed by GTP cyclohydrolase IA: OY17_13750.
2) Formamidopyrimidine nucleoside triphosphate <=> 2,5-Diaminopyrimidine nucleoside triphosphate. Formamidopyrimidine nucleoside triphosphate + H2O <=> 2,5-Diaminopyrimidine nucleoside triphosphate + Formate (R05046, EC 3.5.4.16). Catalysed by GTP cyclohydrolase IA: OY17_13750.
3) 2,5-Diaminopyrimidine nucleoside triphosphate <=> 2,5-Diamino-6-(5'-triphosphoryl-3',4'-trihydroxy-2'-oxopentyl)-amino-4-oxopyrimidine (R05048, EC 3.5.4.16). Catalysed by GTP cyclohydrolase IA: OY17_13750.
4) 2,5-Diamino-6-(5'-triphosphoryl-3',4'-trihydroxy-2'-oxopentyl)-amino-4-oxopyrimidine <=> 7,8-Dihydroneopterin 3'-triphosphate. 7,8-Dihydroneopterin 3'-triphosphate + H2O <=> 2,5-Diamino-6-(5'-triphosphoryl-3',4'-trihydroxy-2'-oxopentyl)-amino-4-oxopyrimidine (R04639, EC 3.5.4.16). Catalysed by GTP cyclohydrolase IA: OY17_13750.
5) 7,8-Dihydroneopterin 3'-triphosphate <=> Dihydroneopterin phosphate. Reaction R04638. No gene is listed for this step.
6) Dihydroneopterin phosphate <=> 7,8-Dihydroneopterin. Reaction R04621. No gene is listed for this step.
- Alternative to steps 5-6: 7,8-Dihydroneopterin 3'-triphosphate <=> 7,8-Dihydroneopterin. 7,8-Dihydroneopterin 3'-triphosphate + 3 H2O <=> 7,8-Dihydroneopterin + 3 Orthophosphate (R04620, EC 3.1.3.1). Catalysed by alkaline phosphatase: OY17_07515; alkaline phosphatase D: OY17_04130.
7) 7,8-Dihydroneopterin <=> 6-(Hydroxymethyl)-7,8-dihydropterin. 7,8-Dihydroneopterin <=> Glycolaldehyde + 6-(Hydroxymethyl)-7,8-dihydropterin (R03504, EC 4.1.2.25). Catalysed by 7,8-dihydroneopterin aldolase/epimerase/oxygenase: OY17_03195.
8) 6-(Hydroxymethyl)-7,8-dihydropterin <=> 6-Hydroxymethyl-7,8-dihydropterin diphosphate. ATP + 6-(Hydroxymethyl)-7,8-dihydropterin <=> AMP + 6-Hydroxymethyl-7,8-dihydropterin diphosphate (R03503, EC 2.7.6.3). Catalysed by 2-amino-4-hydroxy-6-hydroxymethyldihydropteridine diphosphokinase: OY17_03200.
9) From the product of step 7: 6-(Hydroxymethyl)-7,8-dihydropterin <=> Dihydropteroate. 6-(Hydroxymethyl)-7,8-dihydropterin + 4-Aminobenzoate <=> Dihydropteroate + H2O (R03066, EC 2.5.1.15). Catalysed by dihydropteroate synthase: OY17_03190.
10) From the product of step 8: 6-Hydroxymethyl-7,8-dihydropterin diphosphate <=> Dihydropteroate. 6-Hydroxymethyl-7,8-dihydropterin diphosphate + 4-Aminobenzoate <=> Diphosphate + Dihydropteroate (R03067, EC 2.5.1.15). Catalysed by dihydropteroate synthase: OY17_03190.
11) Dihydropteroate <=> Dihydrofolate. ATP + Dihydropteroate + L-Glutamate <=> ADP + Orthophosphate + Dihydrofolate (R02237, EC 6.3.2.12, 6.3.2.17). Catalysed by dihydrofolate synthase / folylpolyglutamate synthase: OY17_15845.
12) Dihydrofolate <=> Tetrahydrofolate. Tetrahydrofolate + NAD+ <=> Dihydrofolate + NADH + H+ (R00936, EC 1.5.1.3). Catalysed by dihydrofolate reductase: OY17_13015. Alternatively: Tetrahydrofolate + NADP+ <=> Dihydrofolate + NADPH + H+ (R00939, EC 1.5.1.3). Catalysed by dihydrofolate reductase: OY17_13015.

[Reaction sequence 3]
1) 5-Phospho-alpha-D-ribose 1-diphosphate + L-Glutamine <=> 5-Phosphoribosylamine. 5-Phosphoribosylamine + Diphosphate + L-Glutamate <=> L-Glutamine + 5-Phospho-alpha-D-ribose 1-diphosphate + H2O (R01072, EC 2.4.2.14). Catalysed by amidophosphoribosyltransferase: OY17_06085.
2) 5-Phosphoribosylamine <=> 5'-Phosphoribosylglycinamide. ATP + 5-Phosphoribosylamine + Glycine <=> ADP + Orthophosphate + 5'-Phosphoribosylglycinamide (R04144, EC 6.3.4.13). Catalysed by phosphoribosylamine---glycine ligase: OY17_06105.
3) 5'-Phosphoribosylglycinamide <=> 5'-Phosphoribosyl-N-formylglycinamide. 10-Formyltetrahydrofolate + 5'-Phosphoribosylglycinamide <=> Tetrahydrofolate + 5'-Phosphoribosyl-N-formylglycinamide (R04325, EC 2.1.2.2). Catalysed by phosphoribosylglycinamide formyltransferase 1: OY17_06095. Alternatively: Formate + ATP + 5'-Phosphoribosylglycinamide <=> ADP + Orthophosphate + 5'-Phosphoribosyl-N-formylglycinamide (R06974, EC 6.3.1.21). Catalysed by phosphoribosylglycinamide formyltransferase 2: purT (OY17_04040).
4) 5'-Phosphoribosyl-N-formylglycinamide <=> 2-(Formamido)-N1-(5'-phosphoribosyl)acetamidine. ATP + 5'-Phosphoribosyl-N-formylglycinamide + L-Glutamine + H2O <=> ADP + Orthophosphate + 2-(Formamido)-N1-(5'-phosphoribosyl)acetamidine + L-Glutamate (R04463, EC 6.3.5.3). Catalysed by phosphoribosylformylglycinamidine synthase subunit PurS: OY17_06070; phosphoribosylformylglycinamidine synthase subunit PurQ / glutaminase: OY17_06075; phosphoribosylformylglycinamidine synthase subunit PurL: OY17_06080.
5) 2-(Formamido)-N1-(5'-phosphoribosyl)acetamidine <=> Aminoimidazole ribotide. ATP + 2-(Formamido)-N1-(5'-phosphoribosyl)acetamidine <=> ADP + Orthophosphate + Aminoimidazole ribotide (R04208, EC 6.3.3.1). Catalysed by phosphoribosylformylglycinamidine cyclo-ligase: OY17_06090.
6) Aminoimidazole ribotide <=> 5-Carboxyamino-1-(5-phospho-D-ribosyl)imidazole. ATP + Aminoimidazole ribotide + HCO3- <=> ADP + Orthophosphate + 5-Carboxyamino-1-(5-phospho-D-ribosyl)imidazole (R07404, EC 6.3.4.18). Catalysed by 5-(carboxyamino)imidazole ribonucleotide synthase: OY17_06055.
7) 5-Carboxyamino-1-(5-phospho-D-ribosyl)imidazole <=> 1-(5-Phospho-D-ribosyl)-5-amino-4-imidazolecarboxylate (R07405, EC 5.4.99.18). Catalysed by 5-(carboxyamino)imidazole ribonucleotide mutase: OY17_06050.
8) 1-(5-Phospho-D-ribosyl)-5-amino-4-imidazolecarboxylate <=> 1-(5'-Phosphoribosyl)-5-amino-4-(N-succinocarboxamide)-imidazole. ATP + 1-(5-Phospho-D-ribosyl)-5-amino-4-imidazolecarboxylate + L-Aspartate <=> ADP + Orthophosphate + 1-(5'-Phosphoribosyl)-5-amino-4-(N-succinocarboxamide)-imidazole (R04591, EC 6.3.2.6). Catalysed by phosphoribosylaminoimidazole-succinocarboxamide synthase: OY17_06065.
9) 1-(5'-Phosphoribosyl)-5-amino-4-(N-succinocarboxamide)-imidazole <=> 1-(5'-Phosphoribosyl)-5-amino-4-imidazolecarboxamide. 1-(5'-Phosphoribosyl)-5-amino-4-(N-succinocarboxamide)-imidazole <=> Fumarate + 1-(5'-Phosphoribosyl)-5-amino-4-imidazolecarboxamide (R04559, EC 4.3.2.2). Catalysed by adenylosuccinate lyase: OY17_06060.
10) 1-(5'-Phosphoribosyl)-5-amino-4-imidazolecarboxamide <=> 1-(5'-Phosphoribosyl)-5-formamido-4-imidazolecarboxamide. 10-Formyltetrahydrofolate + 1-(5'-Phosphoribosyl)-5-amino-4-imidazolecarboxamide <=> Tetrahydrofolate + 1-(5'-Phosphoribosyl)-5-formamido-4-imidazolecarboxamide (R04560, EC 2.1.2.3). Catalysed by phosphoribosylaminoimidazolecarboxamide formyltransferase / IMP cyclohydrolase: purH (OY17_06100).
11) 1-(5'-Phosphoribosyl)-5-formamido-4-imidazolecarboxamide <=> IMP. IMP + H2O <=> 1-(5'-Phosphoribosyl)-5-formamido-4-imidazolecarboxamide (R01127, EC 3.5.4.10). Catalysed by phosphoribosylaminoimidazolecarboxamide formyltransferase / IMP cyclohydrolase: purH.

[Reaction sequence 4]
1) beta-D-Glucose 6-phosphate <=> D-Glucono-1,5-lactone 6-phosphate. beta-D-Glucose 6-phosphate + NADP+ <=> D-Glucono-1,5-lactone 6-phosphate + NADPH + H+ (R02736, EC 1.1.1.363, 1.1.1.49). Catalysed by glucose-6-phosphate 1-dehydrogenase: OY17_14350. Alternatively: beta-D-Glucose 6-phosphate + NAD+ <=> D-Glucono-1,5-lactone 6-phosphate + NADH + H+ (R10907, EC 1.1.1.363). Catalysed by glucose-6-phosphate 1-dehydrogenase: OY17_14350.
2) D-Glucono-1,5-lactone 6-phosphate <=> 6-Phospho-D-gluconate. D-Glucono-1,5-lactone 6-phosphate + H2O <=> 6-Phospho-D-gluconate (R02035, EC 3.1.1.31). Catalysed by 6-phosphogluconolactonase: OY17_09530.
3) 6-Phospho-D-gluconate <=> D-Ribulose 5-phosphate. 6-Phospho-D-gluconate + NADP+ <=> D-Ribulose 5-phosphate + CO2 + NADPH + H+ (R01528, EC 1.1.1.44). Catalysed by 6-phosphogluconate dehydrogenase: OY17_14355. Alternatively: 6-Phospho-D-gluconate + NAD+ <=> D-Ribulose 5-phosphate + CO2 + NADH + H+ (R10221, EC 1.1.1.343). Catalysed by 6-phosphogluconate dehydrogenase: OY17_14355.
4) D-Ribulose 5-phosphate <=> D-Xylulose 5-phosphate (R01529, EC 5.1.3.1). Catalysed by ribulose-phosphate 3-epimerase: OY17_10890.
5) From the product of step 3: D-Ribulose 5-phosphate <=> D-Ribose 5-phosphate. D-Ribose 5-phosphate <=> D-Ribulose 5-phosphate (R01056, EC 5.3.1.6). Catalysed by ribose 5-phosphate isomerase B: OY17_00715.
6) D-Ribose 5-phosphate + D-Xylulose 5-phosphate <=> Sedoheptulose 7-phosphate + D-Glyceraldehyde 3-phosphate. Sedoheptulose 7-phosphate + D-Glyceraldehyde 3-phosphate <=> D-Ribose 5-phosphate + D-Xylulose 5-phosphate (R01641, EC 2.2.1.1). Catalysed by transketolase: OY17_11990.
7) Sedoheptulose 7-phosphate + D-Glyceraldehyde 3-phosphate <=> D-Erythrose 4-phosphate + D-Fructose 6-phosphate (R08575, EC 2.2.1.2). Catalysed by transaldolase: OY17_00810.
8) D-Erythrose 4-phosphate + D-Xylulose 5-phosphate <=> D-Fructose 6-phosphate + D-Glyceraldehyde 3-phosphate. D-Fructose 6-phosphate + D-Glyceraldehyde 3-phosphate <=> D-Erythrose 4-phosphate + D-Xylulose 5-phosphate (R01067, EC 2.2.1.1). Catalysed by transketolase: OY17_11990.
9) D-Fructose 6-phosphate <=> alpha-D-Glucose 6-phosphate. alpha-D-Glucose 6-phosphate <=> D-Fructose 6-phosphate (R13199, EC 5.3.1.9). Catalysed by glucose-6-phosphate isomerase: OY17_17530.
10) alpha-D-Glucose 6-phosphate <=> beta-D-Glucose 6-phosphate (R02739, EC 5.3.1.9). Catalysed by glucose-6-phosphate isomerase: OY17_17530.

[Reaction sequence 5]
1) Acetyl-CoA + Oxaloacetate <=> Citrate. Citrate + CoA <=> Acetyl-CoA + H2O + Oxaloacetate (R00351, EC 2.3.3.1, 2.3.3.5). Catalysed by citrate synthase: OY17_07530, OY17_14480; 2-methylcitrate synthase: OY17_16395.
2) Citrate <=> Isocitrate. Citrate <=> cis-Aconitate + H2O (R01325, EC 4.2.1.3). Catalysed by aconitate hydratase A / 2-methylisocitrate dehydratase: OY17_12045. Then: Isocitrate <=> cis-Aconitate + H2O (R01900, EC 4.2.1.3). Catalysed by aconitate hydratase A / 2-methylisocitrate dehydratase: OY17_12045. Alternatively: Citrate <=> Isocitrate (R01324, EC 4.2.1.3). Catalysed by aconitate hydratase A / 2-methylisocitrate dehydratase: OY17_12045.
3) Isocitrate <=> 2-Oxoglutarate. Isocitrate + NADP+ <=> Oxalosuccinate + NADPH + H+ (R01899, EC 1.1.1.42). Catalysed by isocitrate dehydrogenase: OY17_16390. Then: Oxalosuccinate <=> 2-Oxoglutarate + CO2 (R00268, EC 1.1.1.42). Catalysed by isocitrate dehydrogenase: OY17_16390. Alternatively: Isocitrate + NADP+ <=> 2-Oxoglutarate + CO2 + NADPH + H+ (R00267, EC 1.1.1.42). Catalysed by isocitrate dehydrogenase: OY17_16390.
4) 2-Oxoglutarate + Enzyme N6-(lipoyl)lysine => [Dihydrolipoyllysine-residue succinyltransferase] S-succinyldihydrolipoyllysine. 2-Oxoglutarate + Thiamin diphosphate <=> 3-Carboxy-1-hydroxypropyl-ThPP + CO2 (R00621, EC 1.2.4.2). Catalysed by 2-oxoglutarate dehydrogenase E1 component: OY17_12695. Then: 3-Carboxy-1-hydroxypropyl-ThPP + Enzyme N6-(lipoyl)lysine <=> [Dihydrolipoyllysine-residue succinyltransferase] S-succinyldihydrolipoyllysine + Thiamin diphosphate (R03316, EC 1.2.4.2). Catalysed by 2-oxoglutarate dehydrogenase E1 component: OY17_12695. Alternatively: 2-Oxoglutarate + Enzyme N6-(lipoyl)lysine <=> [Dihydrolipoyllysine-residue succinyltransferase] S-succinyldihydrolipoyllysine + CO2 (R01700, EC 1.2.4.2). Catalysed by 2-oxoglutarate dehydrogenase E1 component: OY17_12695.
5) [Dihydrolipoyllysine-residue succinyltransferase] S-succinyldihydrolipoyllysine => Succinyl-CoA + Enzyme N6-(dihydrolipoyl)lysine. Succinyl-CoA + Enzyme N6-(dihydrolipoyl)lysine <=> CoA + [Dihydrolipoyllysine-residue succinyltransferase] S-succinyldihydrolipoyllysine (R02570, EC 2.3.1.61). Catalysed by 2-oxoglutarate dehydrogenase E2 component (dihydrolipoamide succinyltransferase): OY17_12690.
6) Enzyme N6-(dihydrolipoyl)lysine <=> Enzyme N6-(lipoyl)lysine. Enzyme N6-(dihydrolipoyl)lysine + NAD+ <=> Enzyme N6-(lipoyl)lysine + NADH + H+ (R07618, EC 1.8.1.4). Catalysed by dihydrolipoyl dehydrogenase: acoL (OY17_06815), OY17_10325, OY17_14440.
7) Succinyl-CoA <=> Succinate. ATP + Succinate + CoA <=> ADP + Orthophosphate + Succinyl-CoA (R00405, EC 6.2.1.5). Catalysed by succinyl-CoA synthetase alpha subunit: OY17_11045; succinyl-CoA synthetase beta subunit: sucC (OY17_11040).
8) Succinate <=> Fumarate. Quinone + Succinate <=> Hydroquinone + Fumarate (R02164, EC 1.3.5.1). Catalysed by succinate dehydrogenase flavoprotein subunit: sdhA (OY17_16060); succinate dehydrogenase iron-sulfur subunit: sdhB (OY17_16055); succinate dehydrogenase cytochrome b subunit: OY17_16065.
9) Fumarate <=> (S)-Malate. (S)-Malate <=> Fumarate + H2O (R01082, EC 4.2.1.2). Catalysed by fumarate hydratase, class II: OY17_18400.
10) (S)-Malate <=> Oxaloacetate. (S)-Malate + NAD+ <=> Oxaloacetate + NADH + H+ (R00342, EC 1.1.1.37). Catalysed by malate dehydrogenase: OY17_16385.

[Reaction sequence 6]
1) Pyruvate <=> (S)-2-Acetolactate. (S)-2-Acetolactate + CO2 <=> 2 Pyruvate (R00226, EC 2.2.1.6). Catalysed by acetolactate synthase I/II/III large subunit: OY17_00260, OY17_15965; acetolactate synthase I/III small subunit: OY17_15960.
2) (S)-2-Acetolactate <=> 3-Hydroxy-3-methyl-2-oxobutanoic acid (R05071, EC 1.1.1.86). Catalysed by ketol-acid reductoisomerase: OY17_15955.
3) 3-Hydroxy-3-methyl-2-oxobutanoic acid => (R)-2,3-Dihydroxy-3-methylbutanoate. (R)-2,3-Dihydroxy-3-methylbutanoate + NADP+ <=> 3-Hydroxy-3-methyl-2-oxobutanoic acid + NADPH + H+ (R04440, EC 1.1.1.86). Catalysed by ketol-acid reductoisomerase: OY17_15955.
- Alternative to steps 2-3: (S)-2-Acetolactate => (R)-2,3-Dihydroxy-3-methylbutanoate. (R)-2,3-Dihydroxy-3-methylbutanoate + NADP+ <=> (S)-2-Acetolactate + NADPH + H+ (R04439, EC 1.1.1.86). Catalysed by ketol-acid reductoisomerase: OY17_15955.
4) (R)-2,3-Dihydroxy-3-methylbutanoate <=> 3-Methyl-2-oxobutanoic acid. (R)-2,3-Dihydroxy-3-methylbutanoate <=> 3-Methyl-2-oxobutanoic acid + H2O (R04441, EC 4.2.1.9). Catalysed by dihydroxy-acid dehydratase: OY17_13040.
5) 3-Methyl-2-oxobutanoic acid <=> L-Valine. L-Valine + 2-Oxoglutarate <=> 3-Methyl-2-oxobutanoic acid + L-Glutamate (R01214, EC 2.6.1.42). Catalysed by branched-chain amino acid aminotransferase: OY17_01535, OY17_04075.
6) New starting compound: 2-Oxobutanoate <=> (S)-2-Aceto-2-hydroxybutanoate. Pyruvate + 2-Oxobutanoate <=> (S)-2-Aceto-2-hydroxybutanoate + CO2 (R08648, EC 2.2.1.6). Catalysed by acetolactate synthase I/II/III large subunit: OY17_00260, OY17_15965; acetolactate synthase I/III small subunit: OY17_15960.
7) (S)-2-Aceto-2-hydroxybutanoate <=> (R)-3-Hydroxy-3-methyl-2-oxopentanoate (R05069, EC 1.1.1.86). Catalysed by ketol-acid reductoisomerase: OY17_15955.
8) (R)-3-Hydroxy-3-methyl-2-oxopentanoate => (R)-2,3-Dihydroxy-3-methylpentanoate. (R)-2,3-Dihydroxy-3-methylpentanoate + NADP+ <=> (R)-3-Hydroxy-3-methyl-2-oxopentanoate + NADPH + H+ (R05068, EC 1.1.1.86). Catalysed by ketol-acid reductoisomerase: OY17_15955.
9) (R)-2,3-Dihydroxy-3-methylpentanoate <=> (S)-3-Methyl-2-oxopentanoic acid. (R)-2,3-Dihydroxy-3-methylpentanoate <=> (S)-3-Methyl-2-oxopentanoic acid + H2O (R05070, EC 4.2.1.9). Catalysed by dihydroxy-acid dehydratase: OY17_13040.
10) (S)-3-Methyl-2-oxopentanoic acid <=> L-Isoleucine. L-Isoleucine + 2-Oxoglutarate <=> (S)-3-Methyl-2-oxopentanoic acid + L-Glutamate (R02199, EC 2.6.1.42). Catalysed by branched-chain amino acid aminotransferase: OY17_01535, OY17_04075.

[Reaction sequence 7]
1) L-Methionine <=> S-Adenosyl-L-methionine. Orthophosphate + Diphosphate + S-Adenosyl-L-methionine <=> ATP + L-Methionine + H2O (R00177, EC 2.5.1.6). Catalysed by S-adenosylmethionine synthetase: OY17_17085.
2) S-Adenosyl-L-methionine <=> S-Adenosylmethioninamine. S-Adenosyl-L-methionine + H+ <=> S-Adenosylmethioninamine + CO2 (R00178, EC 4.1.1.50). Catalysed by S-adenosylmethionine decarboxylase: OY17_16330.
3) S-Adenosylmethioninamine <=> 5'-Methylthioadenosine. S-Adenosylmethioninamine + Putrescine <=> 5'-Methylthioadenosine + Spermidine (R01920, EC 2.5.1.16). Catalysed by spermidine synthase: OY17_00975.
4) 5'-Methylthioadenosine <=> 5-Methylthio-D-ribose. 5'-Methylthioadenosine + H2O <=> Adenine + 5-Methylthio-D-ribose (R01401, EC 3.2.2.9). Catalysed by adenosylhomocysteine nucleosidase: OY17_15465.
5) 5-Methylthio-D-ribose <=> S-Methyl-5-thio-D-ribose 1-phosphate. ATP + 5-Methylthio-D-ribose <=> ADP + S-Methyl-5-thio-D-ribose 1-phosphate (R04143, EC 2.7.1.100). Catalysed by 5-methylthioribose kinase: mtnK (OY17_09765).
- Alternative to steps 4-5: 5'-Methylthioadenosine <=> S-Methyl-5-thio-D-ribose 1-phosphate. 5'-Methylthioadenosine + Orthophosphate <=> Adenine + S-Methyl-5-thio-D-ribose 1-phosphate (R01402, EC 2.4.2.28). Catalysed by purine-nucleoside/S-methyl-5'-thioadenosine phosphorylase / adenosine deaminase: OY17_10670.
6) S-Methyl-5-thio-D-ribose 1-phosphate <=> S-Methyl-5-thio-D-ribulose 1-phosphate (R04420, EC 5.3.1.23). Catalysed by methylthioribose-1-phosphate isomerase: mtnA (OY17_09760).
7) S-Methyl-5-thio-D-ribulose 1-phosphate <=> 2,3-Diketo-5-methylthiopentyl-1-phosphate. S-Methyl-5-thio-D-ribulose 1-phosphate <=> 2,3-Diketo-5-methylthiopentyl-1-phosphate + H2O (R07392, EC 4.2.1.109). Catalysed by methylthioribulose-1-phosphate dehydratase: mtnB (OY17_09790).
8) 2,3-Diketo-5-methylthiopentyl-1-phosphate <=> 2-Hydroxy-3-keto-5-methylthiopentenyl-1-phosphate (R07393, EC 5.3.2.5). Catalysed by 2,3-diketo-5-methylthiopentyl-1-phosphate enolase: mtnW (OY17_09780).
9) 2-Hydroxy-3-keto-5-methylthiopentenyl-1-phosphate <=> 1,2-Dihydroxy-5-(methylthio)pent-1-en-3-one. 2-Hydroxy-3-keto-5-methylthiopentenyl-1-phosphate + H2O <=> 1,2-Dihydroxy-5-(methylthio)pent-1-en-3-one + Orthophosphate (R07394, EC 3.1.3.87). Catalysed by 2-hydroxy-3-keto-5-methylthiopentenyl-1-phosphate phosphatase: mtnX (OY17_09785).
10) 1,2-Dihydroxy-5-(methylthio)pent-1-en-3-one <=> 4-Methylthio-2-oxobutanoic acid. 1,2-Dihydroxy-5-(methylthio)pent-1-en-3-one + Oxygen <=> 4-Methylthio-2-oxobutanoic acid + Formate (R07364, EC 1.13.11.54). Catalysed by 1,2-dihydroxy-3-keto-5-methylthiopentene dioxygenase: OY17_09795.
11) 4-Methylthio-2-oxobutanoic acid => L-Methionine. L-Glutamine + 4-Methylthio-2-oxobutanoic acid <=> 2-Oxoglutaramate + L-Methionine (R12507, EC 2.6.1.117). Catalysed by L-glutamine---4-(methylsulfanyl)-2-oxobutanoate aminotransferase: OY17_09775.

[Reaction sequence 8]
1) alpha-D-Glucose <=> alpha-D-Glucose 6-phosphate. ATP + alpha-D-Glucose <=> ADP + alpha-D-Glucose 6-phosphate (R01786, EC 2.7.1.2). Catalysed by glucokinase: OY17_14860.

This pathway is Metabolic pathways - Bacillus sp. BH072.
KEGG pathway bacb01100
Class: Pathway map
